Lactobacillus helveticus strain AJT (Tjmoutinho/Lactobacillus): Atrazine degradation
Organism: Lactobacillus helveticus
4 reactions and 3 genes.
The model file names no subsystems; reactions are grouped by the subsystem or pathway that their identifiers have in BiGG, VMH, KEGG or MetaCyc, so a group may be only a fragment of its pathway.

1. rxn04779, EC 3.5.4.-
   H2O + H+ + Cyromazine <-> NH3 + N-Cyclopropylammeline  (cytosol)
   Genes: 1587__SBML_DOT5SBML_DOT__peg_._1835

2. rxn04780, EC 3.5.4.-
   H2O + H+ + N-Cyclopropylammeline <-> NH3 + N-Cyclopropylammelide  (cytosol)
   Genes: 1587__SBML_DOT5SBML_DOT__peg_._1835

3. rxn04781, EC 3.5.4.-
   H2O + H+ + N-Cyclopropylammelide <-> Cyanuric acid + Cyclopropylamine  (cytosol)
   Genes: 1587__SBML_DOT5SBML_DOT__peg_._1835

4. biuret amidohydrolase, EC 3.5.1.84
   H2O + Biuret <-> NH3 + Allophanate  (cytosol)
   Genes: 1587__SBML_DOT5SBML_DOT__peg_._1085 or 1587__SBML_DOT5SBML_DOT__peg_._2199

Genes: 1587__SBML_DOT5SBML_DOT__peg_._1835, 1587__SBML_DOT5SBML_DOT__peg_._1085, 1587__SBML_DOT5SBML_DOT__peg_._2199